Lactobacillus rhamnosus strain Lrh17 (Tjmoutinho/Lactobacillus): Pyruvate metabolism
Organism: Lacticaseibacillus rhamnosus
10 reactions and 20 genes.
The model file names no subsystems; reactions are grouped by the subsystem or pathway that their identifiers have in BiGG, VMH, KEGG or MetaCyc, so a group may be only a fragment of its pathway.

1. (R)-Lactate:ferricytochrome-c 2-oxidoreductase (rxn00146_c), EC 1.1.2.4
   2 Cytochrome c3+ + D-Lactate <-> Pyruvate + 2 H+ + 2 Cytochrome c2+  (cytosol)
   Genes: 47715_._165_._peg_._2989 or 47715_._165_._peg_._881

2. Pyruvate:oxygen 2-oxidoreductase (phosphorylating) (rxn00152_c), EC 1.2.3.3
   O2 + Phosphate + Pyruvate + H+ -> CO2 + H2O2 + Acetylphosphate  (cytosol)
   Genes: 47715_._165_._peg_._1331 or 47715_._165_._peg_._2664

3. (R)-Lactate:NAD+ oxidoreductase (rxn00500_c), EC 1.1.1.28
   NAD + D-Lactate <-> NADH + Pyruvate + H+  (cytosol)
   Genes: (47715_._165_._peg_._2989 or 47715_._165_._peg_._881) or (47715_._165_._peg_._2989 or 47715_._165_._peg_._881)

4. (S)-Lactate:ferricytochrome-c 2-oxidoreductase (rxn00145_c), EC 1.1.2.3
   2 Cytochrome c3+ + L-Lactate <-> Pyruvate + 2 H+ + 2 Cytochrome c2+  (cytosol)
   Genes: 47715_._165_._peg_._2319 or 47715_._165_._peg_._2564 or 47715_._165_._peg_._393 or 47715_._165_._peg_._572

5. ATP:pyruvate,phosphate phosphotransferase (rxn00151_c), EC 2.7.9.1
   ATP + Phosphate + Pyruvate <-> PPi + AMP + Phosphoenolpyruvate + 2 H+  (cytosol)
   Genes: 47715_._165_._peg_._201

6. Acetyl-CoA:formate C-acetyltransferase (rxn00157_c), EC 2.3.1.54
   Acetyl-CoA + Formate <-> CoA + Pyruvate  (cytosol)
   Genes: 47715_._165_._peg_._2178 or 47715_._165_._peg_._2179

7. oxaloacetate carboxy-lyase (pyruvate-forming) (rxn00162_c), EC 1.1.1.38, 1.1.1.40, 4.1.1.112
   Oxaloacetate + H+ -> CO2 + Pyruvate  (cytosol)
   Genes: 47715_._165_._peg_._1234 or 47715_._165_._peg_._1243 or 47715_._165_._peg_._1242 or 47715_._165_._peg_._2539

8. (S)-malate:NAD+ oxidoreductase (decarboxylating) (rxn00159_c), EC 1.1.1.38, 1.1.1.39
   NAD + L-Malate -> NADH + CO2 + Pyruvate  (cytosol)
   Genes: 47715_._165_._peg_._2466

9. (S)-Malate:NADP+ oxidoreductase(oxaloacetate-decarboxylating) (rxn00161_c), EC 1.1.1.40
   NADP + L-Malate -> NADPH + CO2 + Pyruvate  (cytosol)
   Genes: 47715_._165_._peg_._2687 or 47715_._165_._peg_._2688

10. (S)-lactate acetaldehyde-lyase (formate-forming) (rxn00542_c), EC 4.1.2.36
   L-Lactate <-> Formate + Acetaldehyde  (cytosol)
   Genes: 47715_._165_._peg_._1994 or 47715_._165_._peg_._2050

Genes: 47715_._165_._peg_._1331, 47715_._165_._peg_._2664, 47715_._165_._peg_._2989, 47715_._165_._peg_._881, 47715_._165_._peg_._1234, 47715_._165_._peg_._1243, 47715_._165_._peg_._1242, 47715_._165_._peg_._2539, 47715_._165_._peg_._2319, 47715_._165_._peg_._2564, 47715_._165_._peg_._393, 47715_._165_._peg_._572, 47715_._165_._peg_._201, 47715_._165_._peg_._2466, 47715_._165_._peg_._2687, 47715_._165_._peg_._2688, 47715_._165_._peg_._1994, 47715_._165_._peg_._2050, 47715_._165_._peg_._2178, 47715_._165_._peg_._2179